Sphingolipid metabolism in Rhodobacter sphaeroides (strain KD131 / KCTC 12085)
Subsystem of Path2Models BMID000000140244, a genome-scale metabolic model of Rhodobacter sphaeroides (strain KD131 / KCTC 12085). It holds 2 reactions and 1 gene.
The model assigns no subsystems; reactions are grouped by the KEGG pathway of their KEGG reaction, so a group may be only a fragment of its pathway. Arrows are two-way because the pipeline did not curate directions.

reaction | equation | compartment | EC | gene rule | PMID
UDP-glucose:N-acylsphingosine D-glucosyltransferase | H(+) + UDP + beta-D-glucosyl-(1<->1)-ceramide <-> N-acylsphingosine + UDP-D-glucose(2-) | intracellular | 2.4.1.80 | RSKD131_0463 | -
D-Glucosyl-N-acylsphingosine glucohydrolase | H2O + beta-D-glucosyl-(1<->1)-ceramide <-> N-acylsphingosine + D-glucopyranose | intracellular | 3.2.1.45, 3.2.1.62 | RSKD131_0463 | -